Pyrimidine metabolism in Veillonella parvula
Subsystem of 29466.62 (emmamglass/PATHGENN), a genome-scale metabolic model of Veillonella parvula. It holds 54 reactions and 42 genes.
The model file names no subsystems; reactions are grouped by the subsystem or pathway that their identifiers have in BiGG, VMH, KEGG or MetaCyc, so a group may be only a fragment of its pathway.
The model names genes by KEGG entries, such as bana:BARAN1_0251. These are probably homologs, not this organism's own genes.

reaction | equation | compartment | EC | gene rule | PMID
5'-Nucleotidase (Dcmp) | dCMP + H2O => Deoxycytidine + Phosphate | cytosol | 3.1.3.-, 3.1.3.5 | bana:BARAN1_0251 or vpr:Vpar_1049 or lys:LBYS11_07040 or bpf:BpOF4_05935 or plw:D5F53_27860 or vpr:Vpar_0282 | -
Deoxycytidine aminohydrolase | H2O + H+ + Deoxycytidine <=> NH3 + Deoxyuridine | cytosol | 3.5.4.14, 3.5.4.5 | vpr:Vpar_0409 | -
deoxyuridine:orthophosphate 2-deoxy-D-ribosyltransferase | Phosphate + Deoxyuridine <=> Uracil + deoxyribose-1-phosphate | cytosol | 2.4.2.1, 2.4.2.23, 2.4.2.3 | vpr:Vpar_0408 | -
UMP diphosphorylase | Uracil + PRPP => PPi + H+ + UMP | cytosol | 2.4.2.9 | vpr:Vpar_1092 or vpr:Vpar_1234 | -
Rxnqt-4150 | UMP + H2O => Uridine + Phosphate | cytosol | 3.1.3.5 | bana:BARAN1_0251 or vpr:Vpar_1049 or lys:LBYS11_07040 or bpf:BpOF4_05935 or plw:D5F53_27860 | -
Uridine:Phosphate Alpha-D-Ribosyltransferase | Phosphate + Uridine <=> Ribose 1-phosphate + Uracil | cytosol | 2.4.2.2, 2.4.2.3 | vpr:Vpar_0408 | -
Cytidine:orthophosphate alpha-D-ribosyltransferase | Cytosine + Ribose 1-phosphate => Phosphate + Cytidine | cytosol | 2.4.2.2 | vpr:Vpar_0408 | -
Cytidine Deaminase | H2O + H+ + Cytidine <=> NH3 + Uridine | cytosol | 3.5.4.5 | vpr:Vpar_0409 | -
GTP:cytidine 5'-phosphotransferase | GTP + Cytidine <=> GDP + CMP + H+ | cytosol | 2.7.1.-, 2.7.1.48 | - | -
Ump Kinase | ATP + H+ + UMP <=> ADP + UDP | cytosol | 2.7.4.14, 2.7.4.22, 2.7.4.4 | vpr:Vpar_0829 or vpr:Vpar_0858 | -
Thymidine:Phosphate Deoxy-Alpha-D-Ribosyltransferase | Phosphate + Thymidine <=> deoxyribose-1-phosphate + Thymine | cytosol | 2.4.2.2, 2.4.2.4 | vpr:Vpar_0408 | -
5-Methylcytosine aminohydrolase | 5-Methylcytosine + H2O + H+ <=> Thymine + NH3 | cytosol | 3.5.4.1 | loki:Lokiarch_40350 | -
Cytidine-5'-Monophosphate Phosphohydrolase | CMP + H2O => Cytidine + Phosphate | cytosol | 3.1.3.5, 3.1.3.91 | bana:BARAN1_0251 or vpr:Vpar_1049 or lys:LBYS11_07040 or bpf:BpOF4_05935 or plw:D5F53_27860 | -
CARBPSYN-RXN | L-Glutamine + H2CO3 + H2O + 2 ATP => L-Glutamate + Carbamoylphosphate + 2 ADP + Phosphate + 2 H+ | cytosol | 6.3.5.5 | haxi:HAALTHF_04080n or vpr:Vpar_0566 or vpr:Vpar_0565 | -
ASPCARBTRANS-RXN | L-Aspartate + Carbamoylphosphate => Phosphate + H+ + N-Carbamoyl-L-aspartate | cytosol | 2.1.3.2 | vpr:Vpar_0563 | -
Dihydroorotase | N-Carbamoyl-L-aspartate + H+ <=> S-Dihydroorotate + H2O | cytosol | 3.5.2.3 | vpr:Vpar_0564 | -
(S)-Dihydroorotate:Nad+ Oxidoreductase | NAD + S-Dihydroorotate <=> NADH + H+ + Orotate | cytosol | 1.3.1.14, 1.3.3.2 | vpr:Vpar_0568 | -
OPRT | Orotidylic acid + PPi + H+ <=> Orotate + PRPP | cytosol | 2.4.2.10 | vpr:Vpar_0404 | -
2',3'-Cyclic UMP 3'-nucleotidohydrolase | 2',3'-Cyclic UMP + H2O <=> 3'-UMP + H+ | cytosol | 3.1.4.16 | hli:HLI_15760 or plw:D5F53_27860 | -
3'-nucleotidase (3'-UMP) | H2O + 3'-UMP => Phosphate + Uridine | cytosol | 3.1.3.6 | hli:HLI_15760 or plw:D5F53_27860 | -
2',3'-Cyclic CMP 3'-nucleotidohydrolase | 2',3'-Cyclic CMP + H2O <=> 3'-CMP + H+ | cytosol | 3.1.4.16 | hli:HLI_15760 or plw:D5F53_27860 | -
3'-nucleotidase (3'-cMP) | H2O + 3'-CMP => Phosphate + Cytidine | cytosol | 3.1.3.6 | hli:HLI_15760 or plw:D5F53_27860 | -
Dihydropyrimidinase | Hydrouracil + H2O <=> H+ + 3-Ureidopropanoate | cytosol | 3.5.2.2 | vpr:Vpar_1266 | -
Beta-ureidopropionase | 3-Ureidopropanoate + H2O + 2 H+ => CO2 + NH3 + beta-Alanine | cytosol | 3.5.1.6 | vpr:Vpar_0154 or rbn:RBXJA2T_00395 | -
5,6-Dihydrothymine amidohydrolase | Dihydrothymine + H2O <=> 3-Ureidoisobutyrate + H+ | cytosol | 3.5.2.2 | vpr:Vpar_1266 | -
3-Ureidoisobutyrate amidohydrolase | 3-Ureidoisobutyrate + H2O + 2 H+ => L-3-Amino-isobutyrate + CO2 + NH3 | cytosol | 3.5.1.6 | vpr:Vpar_0154 or rbn:RBXJA2T_00395 | -
3-Hydroxypropionate:Nadp+ Oxidoreductase | Hydracrylic acid + NADP <=> 3-Oxopropanoate + NADPH + H+ | cytosol | 1.1.1.-, 1.1.1.298 | strn:SNAG_0426 | -
ODCase | H+ + Orotidylic acid => CO2 + UMP | cytosol | 4.1.1.23 | vpr:Vpar_0405 | -
(Z)-3-ureidoacrylate-peracid amidohydrolase | (2Z)-3-(carbamoylamino)prop-2-eneperoxoic acid + H2O <=> (2Z)-3-aminoprop-2-eneperoxoic acid + H+ + Carbamate | cytosol | 3.5.1.-, 3.5.1.110 | nfn:NFRAN_0219 | -
Ureidoacrylate Amidohydrolase | (2Z)-3-(carbamoylamino)prop-2-enoate + H2O => (2Z)-3-aminoprop-2-enoate + H+ + Carbamate | cytosol | 3.5.1.110 | nfn:NFRAN_0219 | -
Cytidylate Kinase | ATP + CMP + H+ <=> ADP + CDP | cytosol | 2.7.4.14, 2.7.4.25 | vpr:Vpar_0829 | -
2'-Deoxycytidine diphosphate:oxidized-thioredoxin 2'-oxidoreductase | CDP + trdrd <=> dCDP + H2O + trdox | cytosol | 1.17.4.1 | roc:HF520_04790 or vpr:Vpar_1607 or vpr:Vpar_1606 | -
Cytidylate Kinase | ATP + H+ + dCMP <=> ADP + dCDP | cytosol | 2.7.4.14, 2.7.4.25 | vpr:Vpar_0829 | -
Dcdp Phosphotransferase | ATP + dCDP <=> dCTP + ADP | cytosol | 2.7.4.6 | vpr:Vpar_0902 | -
2'-Deoxyuridine 5'-diphosphate:oxidized-thioredoxin | UDP + trdrd <=> dUDP + H2O + trdox | cytosol | 1.17.4.1 | roc:HF520_04790 or vpr:Vpar_1607 or vpr:Vpar_1606 | -
Dudp Phosphotransferase | ATP + dUDP <=> ADP + dUTP | cytosol | 2.7.4.6 | vpr:Vpar_0902 | -
Dutp Pyrophosphatase | dUTP + H2O => PPi + 2 H+ + dUMP | cytosol | 3.6.1.19, 3.6.1.23 | gct:GC56T3_0826 or vpr:Vpar_0436 or vpr:Vpar_0770 | -
5'-Nucleotidase (Dump) | dUMP + H2O => Deoxyuridine + Phosphate | cytosol | 3.1.3.5 | bana:BARAN1_0251 or vpr:Vpar_1049 or lys:LBYS11_07040 or bpf:BpOF4_05935 or plw:D5F53_27860 or vpr:Vpar_0282 | -
5,10-Methylenetetrahydrofolate:dUMP C-methyltransferase | 5-10-Methylenetetrahydrofolate + dUMP => Dihydrofolate + dTMP | cytosol | 2.1.1.45 | vpr:Vpar_1385 | -
5'-nucleotidase (dTMP) | dTMP + H2O => Thymidine + Phosphate | cytosol | 3.1.3.35, 3.1.3.5 | bana:BARAN1_0251 or vpr:Vpar_1049 or lys:LBYS11_07040 or bpf:BpOF4_05935 or plw:D5F53_27860 or vpr:Vpar_0282 | -
Thymidylate Kinase | ATP + H+ + dTMP <=> ADP + dTDP | cytosol | 2.7.4.12, 2.7.4.13, 2.7.4.9 | vpr:Vpar_0611 | -
Dtdp Phosphotransferase | dTDP + ATP <=> TTP + ADP | cytosol | 2.7.4.6 | vpr:Vpar_0902 | -
Dcmp Aminohydrolase | H2O + H+ + dCMP <=> NH3 + dUMP | cytosol | 3.5.4.12 | vpr:Vpar_0963 | -
ATP:dUMP phosphotransferase | ATP + H+ + dUMP <=> ADP + dUDP | cytosol | 2.7.4.4, 2.7.4.9 | vpr:Vpar_0611 | -
Thioredoxin Reductase (Nadph) | NADPH + H+ + trdox <=> NADP + trdrd | cytosol | 1.6.4.5, 1.8.1.9 | mkn:MKAN_27165 or tfa:BW733_11380 | -
ATP:CDP phosphotransferase | ATP + CDP <=> ADP + CTP | cytosol | 2.7.4.6 | vpr:Vpar_0902 | -
Ctp Diphosphohydrolase (Diphosphate-Forming) | CTP + H2O => PPi + CMP + 2 H+ | cytosol | 3.6.1.-, 3.6.1.65, 3.6.1.8 | hpr:PARA_03980 | -
ATP:UDP phosphotransferase | ATP + UDP <=> ADP + UTP | cytosol | 2.7.4.6 | vpr:Vpar_0902 | -
CTP synthase | UTP + H2O + ATP + L-Glutamine => CTP + ADP + Phosphate + L-Glutamate + 2 H+ | cytosol | 6.3.4.2 | hhm:BN341_18130 or vpr:Vpar_1584 | -
Utp:Ammonia Ligase (Adp-Forming) | ATP + NH3 + UTP => ADP + Phosphate + CTP + 2 H+ | cytosol | 6.3.4.2 | hhm:BN341_18130 or vpr:Vpar_1584 | -
Uridine triphosphate pyrophosphohydrolase | H2O + UTP => PPi + 2 H+ + UMP | cytosol | 3.6.1.19, 3.6.1.8 | hpr:PARA_03980 | -
Atp:2'-Deoxy-5-Hydroxymethylcytidine-5'-Diphosphate Phosphotransferase | 2'-Deoxy-5-hydroxymethylcytidine-5'-diphosphate + ATP <=> 2'-Deoxy-5-hydroxymethylcytidine-5'-triphosphate + ADP | cytosol | 2.7.4.6 | vpr:Vpar_0902 | -
Udpglucose Pyrophosphohydrolase | H2O + UDP-glucose => 2 H+ + Glucose-1-phosphate + UMP | cytosol | 3.6.1.45, 3.6.1.8, 3.6.1.9 | hpr:PARA_03980 | -
Cytosine aminohydrolase | H2O + H+ + Cytosine => NH3 + Uracil | cytosol | 3.5.4.1 | loki:Lokiarch_40350 | -

Genes: vpr:Vpar_0154, rbn:RBXJA2T_00395, bana:BARAN1_0251, vpr:Vpar_1049, lys:LBYS11_07040, bpf:BpOF4_05935, plw:D5F53_27860, vpr:Vpar_0282, roc:HF520_04790, vpr:Vpar_1607, vpr:Vpar_1606, vpr:Vpar_1092, vpr:Vpar_1234, haxi:HAALTHF_04080n, vpr:Vpar_0566, vpr:Vpar_0565, vpr:Vpar_0408, vpr:Vpar_1385, hhm:BN341_18130, vpr:Vpar_1584, vpr:Vpar_0404, vpr:Vpar_0564, gct:GC56T3_0826, vpr:Vpar_0436, vpr:Vpar_0770, hli:HLI_15760, vpr:Vpar_1266, mkn:MKAN_27165, tfa:BW733_11380, strn:SNAG_0426, vpr:Vpar_0405, nfn:NFRAN_0219, vpr:Vpar_0829, vpr:Vpar_0858, vpr:Vpar_0409, vpr:Vpar_0902, vpr:Vpar_0963, vpr:Vpar_0568, vpr:Vpar_0611, hpr:PARA_03980, vpr:Vpar_0563, loki:Lokiarch_40350